Teichoic acid biosynthesis - Bifidobacterium animalis subsp. lactis CNCM I-2494
KEGG pathway bnm00552
Organism: Bifidobacterium animalis subsp. lactis CNCM I-2494 (Prokaryotes > Bacteria > Actinomycetota > Bifidobacterium)
Derived from the reference map by orthology, which does not show that the pathway is active here.
Only part of this genome's gene assignments is listed here.
Class: Metabolism > Glycan biosynthesis and metabolism

Teichoic acids (TAs) are a class of cell surface glycopolymers found in the cell wall of Gram-positive bacteria. They are anionic polymers consisting of glycerol phosphate (GroP) or ribitol phosphate (RboP) repeat units linked by phosphodiester bonds. There are two types of teichoic acids: wall teichoic acid (WTA), which is attached to peptidoglycan by a disaccharide linkage unit, and lipoteichoic acid (LTA), which is attached to the plasma membrane by the Glc-DAG anchor. The repat units of both WTA and LTA may further be modified by glycosyl residues and/or D-alanine esters, generating structural variations.

## Reactions
- di-trans,poly-cis-Undecaprenyl diphosphate => di-trans,poly-cis-Undecaprenyl phosphate. di-trans,poly-cis-Undecaprenyl diphosphate + H2O <=> di-trans,poly-cis-Undecaprenyl phosphate + Orthophosphate (R05627, EC 3.6.1.27). Catalysed by undecaprenyl-diphosphatase: BALAC2494_00292.
- UDP-N-acetyl-D-glucosamine + di-trans,poly-cis-Undecaprenyl phosphate => N-Acetyl-alpha-D-glucosaminyl-diphospho-ditrans,octacis-undecaprenol. UDP-N-acetyl-D-glucosamine + di-trans,poly-cis-Undecaprenyl phosphate <=> N-Acetyl-alpha-D-glucosaminyl-diphospho-ditrans,octacis-undecaprenol + UMP (R12859, EC 2.7.8.33). Catalysed by UDP-GlcNAc:undecaprenyl-phosphate/decaprenyl-phosphate GlcNAc-1-phosphate transferase: BALAC2494_00598.
